Path2Models BMID000000141912: Lipopolysaccharide biosynthesis
Organism: Chlorobaculum parvum (strain NCIB 8327)
17 reactions and 24 genes.
The model assigns no subsystems; reactions are grouped by the KEGG pathway of their KEGG reaction, so a group may be only a fragment of its pathway. Arrows are two-way because the pipeline did not curate directions.

- sedoheptulose 7-phosphate(2-) <-> D-glycero-beta-D-manno-heptose 7-phosphate in the intracellular. D-glycero-beta-D-manno-heptose-7-phosphate aldose-ketose-isomerase (EC 5.3.1.28), encoded by Cpar_1914.
- D-glycero-beta-D-manno-heptose 1,7-bisphosphate + H2O <-> D-glycero-beta-D-manno-heptose 1-phosphate + phosphate in the intracellular. D-glycero-beta-D-manno-heptose 1,7-bisphosphate 7-phosphohydrolase (EC 3.1.3.82), encoded by Cpar_0228.
- (KDO)2-(lauroyl)-lipid IVA + holo-[acyl-carrier protein] <-> a dodecanoyl-[acp] + (KDO)2-lipid IVA in the intracellular. R05146 (EC 2.3.1.-), encoded by Cpar_1824.
- H(+) + CMP + (KDO)2-lipid IVA <-> (KDO)-lipid IVA + CMP-3-deoxy-D-manno-octulosonate in the intracellular. CMP-3-deoxy-D-manno-oct-2-ulosonate:(KDO)-lipid IVA 3-deoxy-D-manno-oct-2-ulosonate transferase (EC 2.4.99.13), encoded by Cpar_0611.
- H(+) + diphosphate(3-) + CMP-3-deoxy-D-manno-octulosonate <-> CTP(3-) + 3-deoxy-D-manno-octulosonate in the intracellular. CTP:3-deoxy-D-manno-octulosonate cytidylyltransferase (EC 2.7.7.38), encoded by Cpar_0372 or MetaCyc_GH95_387_MONOMER.
- phosphate + 3-deoxy-D-manno-octulosonate <-> 8-phosphonato-3-deoxy-D-manno-oct-2-ulosonate(3-) + H2O in the intracellular. 3-Deoxy-D-manno-octulosonate-8-phosphate 8-phosphohydrolase (EC 3.1.3.45), encoded by Cpar_0851 or Cpar_1995 or MetaCyc_GH95_883_MONOMER or MetaCyc_GH95_2048_MONOMER.
- D-arabinose 5-phosphate + H2O + phosphoenolpyruvate <-> 8-phosphonato-3-deoxy-D-manno-oct-2-ulosonate(3-) + phosphate in the intracellular. phosphoenolpyruvate:D-arabinose-5-phosphate C-(1-carboxyvinyl)transferase (phosphate-hydrolysing, 2-carboxy-2-oxoethyl-forming) (EC 2.5.1.55, 4.1.2.16), encoded by Cpar_1996 or MetaCyc_GH95_2049_MONOMER.
- H(+) + (KDO)-lipid IVA + CMP <-> lipid IVA(4-) + CMP-3-deoxy-D-manno-octulosonate in the intracellular. CMP-3-deoxy-D-manno-oct-2-ulosonate:lipid IVA 3-deoxy-D-manno-oct-2-ulosonate transferase (EC 2.4.99.12), encoded by Cpar_0611.
- H(+) + lipid IVA(4-) + ADP <-> lipid A disaccharide + ATP in the intracellular. ATP:2,3,2',3'-tetrakis(3-hydroxytetradecanoyl)-D-glucosaminyl-beta-D-1,6-glucosaminyl-alpha-phosphate 4-O'-phosphotransferase (EC 2.7.1.130), encoded by Cpar_0513 or MetaCyc_GH95_528_MONOMER.
- H(+) + lipid A disaccharide + UDP <-> UDP-2,3-bis(3-hydroxytetradecanoyl)-D-glucosamine(2-) + lipid X(2-) in the intracellular. UDP-2,3-bis(3-hydroxytetradecanoyl)glucosamine:2,3-bis-(3-hydroxytetradecanoyl)-alpha-D-glucosaminyl-1-phosphate 2,3-bis(3-hydroxytetradecanoyl)-glucosaminyltransferase (EC 2.4.1.182), encoded by Cpar_1754 or MetaCyc_GH95_1798_MONOMER.
- 2 H(+) + lipid X(2-) + UMP(2-) <-> UDP-2,3-bis(3-hydroxytetradecanoyl)-D-glucosamine(2-) + H2O in the intracellular. UDP-2,3-bis[(3R)-3-hydroxymyristoyl]-alpha-D-glucosamine 2,3-bis[(3R)-3-hydroxymyristoyl]-beta-D-glucosaminyl 1-phosphate phosphohydrolase (EC 3.6.1.54), encoded by Cpar_0246 or MetaCyc_GH95_260_MONOMER.
- UDP-2,3-bis(3-hydroxytetradecanoyl)-D-glucosamine(2-) + holo-[acyl-carrier protein] <-> (3R)-3-Hydroxytetradecanoyl-[acyl-carrier protein] + UDP-3-O-[(3R)-3-hydroxytetradecanoyl]-D-glucosamine(1-) in the intracellular. (3R)-3-hydroxymyristoyl-[acyl-carrier protein]:UDP-3-O-[(3R)-3-hydroxymyristoyl]-alpha-D-glucosamine N-acetyltransferase (EC 2.3.1.191), encoded by Cpar_0797.
- UDP-3-O-[(3R)-3-hydroxytetradecanoyl]-N-acetyl-alpha-D-glucosamine + holo-[acyl-carrier protein] <-> (3R)-3-Hydroxytetradecanoyl-[acyl-carrier protein] + UDP-N-acetyl-alpha-D-glucosamine(2-) in the intracellular. (R)-3-Hydroxytetradecanoly-[acyl-carrier-protein]:UDP-N-acetyl-glucosamine 3-O-(3-hydroxytetradecanoyl)transferase (EC 2.3.1.129), encoded by Cpar_0231.
- H2O + UDP-3-O-[(3R)-3-hydroxytetradecanoyl]-N-acetyl-alpha-D-glucosamine <-> UDP-3-O-[(3R)-3-hydroxytetradecanoyl]-D-glucosamine(1-) + acetate in the intracellular. UDP-3-O-[(3R)-3-hydroxymyristoyl]-N-acetylglucosamine amidohydrolase (EC 3.5.1.108), encoded by Cpar_0528 or MetaCyc_GH95_543_MONOMER.
- ADP-D-glycero-D-manno-heptose(2-) <-> ADP-L-glycero-beta-D-manno-heptose in the intracellular. ADP-D-glycero-D-manno-heptose 6-epimerase (EC 5.1.3.20), encoded by Cpar_1263 or MetaCyc_GH95_1296_MONOMER.
- H2O + D-glycero-alpha-D-manno-heptose 1,7-bisphosphate <-> D-glycero-alpha-D-manno-heptose 1-phosphate + phosphate in the intracellular. D-glycero-alpha-D-manno-heptose 1,7-bisphosphate 7-phosphohydrolase (EC 3.1.3.83), encoded by Cpar_0228.
- sedoheptulose 7-phosphate(2-) <-> D-glycero-alpha-D-manno-heptose 7-phosphate in the intracellular. D-glycero-alpha-D-manno-heptose 7-phosphate aldose-ketose-isomerase (EC 5.3.1.28), encoded by Cpar_1914.

Genes: Cpar_0372, MetaCyc_GH95_387_MONOMER, Cpar_0851, Cpar_1995, MetaCyc_GH95_883_MONOMER, MetaCyc_GH95_2048_MONOMER, Cpar_0513, MetaCyc_GH95_528_MONOMER, Cpar_1754, MetaCyc_GH95_1798_MONOMER, Cpar_1914, Cpar_0228, Cpar_1824, Cpar_0611, Cpar_1263, MetaCyc_GH95_1296_MONOMER, Cpar_0246, MetaCyc_GH95_260_MONOMER, Cpar_1996, MetaCyc_GH95_2049_MONOMER, Cpar_0797, Cpar_0528, MetaCyc_GH95_543_MONOMER, Cpar_0231